One subsystem of KBase model GCF_000017245.1, a genome-scale metabolic model of Actinobacillus succinogenes 130Z: 10 reactions and 9 genes.
The model file names no subsystems; reactions are grouped by the subsystem or pathway that their identifiers have in BiGG, VMH, KEGG or MetaCyc, so a group may be only a fragment of its pathway.

reaction | equation | compartment | EC | gene rule | PMID
D-erythrose 4-phosphate:NAD+ oxidoreductase | H2O + NAD + D-Erythrose4-phosphate → NADH + 2 H+ + 4-Phosphoerythronate | cytosol | 1.2.1.72 | ASUC_RS05330 | -
NAD-dependent threonine 4-phosphate dehydrogenase | NAD + 4-(Phosphonooxy)-threonine ⇌ NADH + H+ + 2-Amino-3-oxo-4-phosphonooxybutyrate | cytosol | 1.1.1.262 | ASUC_RS10105 and ASUC_RS08230 and ASUC_RS08285 | -
ATP:pyridoxal 5'-phosphotransferase | ATP + Pyridoxal ⇌ ADP + Pyridoxal phosphate + H+ | cytosol | 2.7.1.35 | ASUC_RS05920 | -
O-Phospho-4-hydroxy-L-threonine phospho-lyase (adding water) | H2O + 4-(Phosphonooxy)-threonine → Phosphate + 4-Hydroxy-L-threonine | cytosol | 4.2.3.1 | ASUC_RS04155 and ASUC_RS06790 | -
ATP:pyridoxine 5'-phosphotransferase | ATP + Pyridoxol ⇌ ADP + H+ + Pyridoxine phosphate | cytosol | 2.7.1.-, 2.7.1.35 | ASUC_RS05920 | -
Pyridoxine 5-phosphate:oxygen oxidoreductase (deaminating) | O2 + Pyridoxine phosphate → Pyridoxal phosphate + H2O2 | cytosol | 1.4.3.5 | ASUC_RS01290 | -
ATP:pyridoxal 5'-phosphotransferase | ATP + PM ⇌ ADP + H+ + Pyridoxamine phosphate | cytosol | 2.7.1.35 | ASUC_RS05920 | -
Pyridoxamine-5'-phosphate:oxygen oxidoreductase (deaminating) | H2O + O2 + Pyridoxamine phosphate → NH3 + Pyridoxal phosphate + H2O2 | cytosol | 1.4.3.5 | ASUC_RS01290 | -
O-Phospho-4-hydroxy-L-threonine:2-oxoglutarate aminotransferase | 2-Oxoglutarate + 4-(Phosphonooxy)-threonine ⇌ L-Glutamate + 2-Oxo-3-hydroxy-4-phosphobutanoate | cytosol | 2.6.1.52 | ASUC_RS04785 | -
Pyridoxal 5-phosphate synthase | L-Glutamine + Glyceraldehyde3-phosphate + D-Ribulose5-phosphate → 3 H2O + Phosphate + Pyridoxal phosphate + L-Glutamate + H+ | cytosol | - | - | -

Subsystem: Vitamin B6 metabolism